One subsystem of Yersinia pestis CO92 SEED model (ModelSEED/ProjectNotebooks), a genome-scale metabolic model of Yersinia pestis CO92: 12 reactions and 12 genes.

reaction | equation | compartment | EC | gene rule | PMID
ATP:D-ribose-5-phosphate pyrophosphotransferase | ATP + ribose-5-phosphate <=> AMP + PRPP | cytosol | 2.7.6.1 | peg.2085 | -
5-Phosphoribosylamine:pyrophosphate phosphoribosyltransferase | H2O + L-Glutamine + PRPP => PPi + L-Glutamate + 5-Phosphoribosylamine | cytosol | 2.4.2.14 | peg.2805 | -
5-Phospho-D-ribosylamine:glycine ligase (ADP-forming) | ATP + Glycine + 5-Phosphoribosylamine => ADP + Phosphate + H+ + GAR | cytosol | 6.3.4.13 | peg.3695 | -
glycinamide ribonucleotide transformylase | ATP + Formate + GAR => ADP + Phosphate + H+ + N-Formyl-GAR | cytosol | 2.1.2.- | peg.1858 | -
5'-Phosphoribosylformylglycinamide:L-glutamine amido-ligase | H2O + ATP + L-Glutamine + N-Formyl-GAR => ADP + Phosphate + L-Glutamate + H+ + 5'-Phosphoribosylformylglycinamidine | cytosol | 6.3.5.3 | peg.2937 | -
2-(Formamido)-N1-(5-phosphoribosyl)acetamidine cyclo-ligase | ATP + 5'-Phosphoribosylformylglycinamidine <=> ADP + Phosphate + H+ + AIR | cytosol | 6.3.3.1 | peg.2854 | -
10-Formyltetrahydrofolate:5'-phosphoribosylglycinamide | 10-Formyltetrahydrofolate + GAR <=> H+ + Tetrahydrofolate + N-Formyl-GAR | cytosol | 2.1.2.2 | peg.2855 | -
10-Formyltetrahydrofolate:5'-phosphoribosyl-5-amino-4- | 10-Formyltetrahydrofolate + AICAR <=> Tetrahydrofolate + FAICAR | cytosol | 2.1.2.3 | peg.3694 | -
IMP 1,2-hydrolase (decyclizing) | H2O + IMP <=> FAICAR | cytosol | 3.5.4.10 | peg.3694 | -
1-(5-Phospho-D-ribosyl)-5-amino-4-imidazolecarboxylate carboxy-lyase | H+ + 5'-Phosphoribosyl-4-carboxy-5-aminoimidazole => CO2 + AIR | cytosol | 4.1.1.21 | peg.3082 and peg.3083 | -
1-(5-Phosphoribosyl)-5-amino-4-carboxyimidazole:L-aspartate ligase | ATP + L-Aspartate + 5'-Phosphoribosyl-4-carboxy-5-aminoimidazole => ADP + Phosphate + 2 H+ + SAICAR | cytosol | 6.3.2.6 | peg.3065 | -
1-(5'-Phosphoribosyl)-5-amino-4-(N-succinocarboxamide)-imidazole | SAICAR <=> Fumarate + AICAR | cytosol | 4.3.2.2 | peg.1733 | -

Subsystem: De Novo Purine Biosynthesis